Sphingolipid metabolism in Streptococcus sanguinis SK405
Subsystem of AGORA2 Streptococcus sanguinis SK405, a genome-scale metabolic model of Streptococcus sanguinis SK405, version 2.01. It holds 7 reactions and 8 genes.

1. N-Acetyl-D-galactosaminyl-(N-acetylneuraminyl)-D-galactosyl-D-glucosylceramide Hydrolase
   N-Acetyl-D-galactosaminyl-1,4-beta-N-acetylneuraminyl-2,3-alpha-D- galactosyl-1,4-beta-D-glucosylceramide + Water ⇌ N-acetylneuraminate + GA2  (cytosol)
   Genes: HMPREF9390_RS01110

2. (N-Acetylneuraminyl)-D-galactosyl-D-glucosylceramide hydrolase
   beta-D-Galactosyl-1,4-beta-D-glucosylceramide + N-acetylneuraminate ⇌ alpha-N-acetylneuraminosyl-(2->3)-beta-D-galactosyl-(1->4)-beta-D-glucosylceramide(1-) + Water  (cytosol)
   Genes: HMPREF9390_RS01110

3. beta-D-Galactosyl-1,4-beta-D-glucosylceramide galactohydrolase
   beta-D-Galactosyl-1,4-beta-D-glucosylceramide + Water ⇌ D-Galactose + D-glucosyl-N-acylsphingosine  (cytosol)
   Genes: DQM63_RS10180 or WP_032910589.1 or HMPREF9390_RS02085 or HMPREF9390_RS00620

4. beta-D-Galactosyl-1,4-beta-D-glucosylceramide galactohydrolase
   beta-D-Galactosyl-1,4-beta-D-glucosylceramide + Water ⇌ beta D-Galactose + D-glucosyl-N-acylsphingosine  (cytosol)
   Genes: DQM63_RS10180 or WP_032910589.1 or HMPREF9390_RS00620 or HMPREF9390_RS02085

5. Sphingomyelin Phosphodiesterase, EC 3.1.4.12
   Water + sphingomyelin betaine → choline phosphate(1-) + N-acylsphingosine + proton  (cytosol)
   Genes: WP_002901653.1 or HMPREF9390_RS00480

6. Ceramide Glucosyltransferase, EC 2.4.1.80
   N-acylsphingosine + UDPglucose → D-glucosyl-N-acylsphingosine + proton + UDP  (cytosol)
   Genes: WP_002900197.1

7. Sialidase, Cytosol (Neu2)
   N-acetylneuraminosyl-D-galactosyl-N-acetyl-D-galactosaminyl-(N-acetylneuraminosyl)-D-galactosyl-D-glucosylceramide dianion + Water → N-acetylneuraminate + ganglioside GM1  (cytosol)
   Genes: HMPREF9390_RS01110